Model Exported from COBRA Toolbox (ssbio/Treponema_pallidum_Nichols): Amino Acid Metabolism
Organism: an organism or community that the file does not name
4 reactions and 1 gene.
The model file names no subsystems; reactions are grouped by the subsystem or pathway that their identifiers have in BiGG, VMH, KEGG or MetaCyc, so a group may be only a fragment of its pathway.

1. aminopeptidase, EC 3.4.13.18
   H2O + gly-asp-L → Glycine + L-Aspartate  (cytosol)
   Genes: TPANIC_RS04165
   MetaNetX MNXR140947, MNXR123354

2. aminopeptidase, EC 3.4.13.18
   Glycine + L-Aspartate → H2O + gly-asp-L  (cytosol)
   Genes: TPANIC_RS04165
   MetaNetX MNXR140947, MNXR123354

3. methionyl aminopeptidase
   Glycine + L-Glutamate → H2O + gly-glu-L  (cytosol)
   Genes: TPANIC_RS04165
   MetaNetX MNXR137140

4. methionyl aminopeptidase
   H2O + gly-glu-L → Glycine + L-Glutamate  (cytosol)
   Genes: TPANIC_RS04165
   MetaNetX MNXR137140